molybdenum cofactor biosynthesis in Anaerobutyricum hallii
Subsystem of 39488.0 (lanl/friendlyNets), a genome-scale metabolic model of Anaerobutyricum hallii. It holds 5 reactions and 5 genes.
The model file names no subsystems; reactions are grouped by the subsystem or pathway that their identifiers have in BiGG, VMH, KEGG or MetaCyc, so a group may be only a fragment of its pathway.

reaction | equation | compartment | EC | gene rule | PMID
ATP phosphohydrolase (molybdate-importing) | Molybdate [extracellular space] + H2O [cytosol] + ATP [cytosol] -> Molybdate [cytosol] + ADP [cytosol] + Phosphate [cytosol] + H+ [cytosol] | several | 3.6.3.29, 3.A.1.8.- | QUF80070.1 | -
adenylyl-molybdopterin:molybdate molybdate transferase (AMP-forming) | 5'-O-{[({[(5aR,8R,9aR)-2-amino-4-oxo-6-sulfanyl-7-sulfido-3,5,5a,8,9a,10-hexahydro-4H-pyrano[3,2-g]pteridin-8-yl]methoxy}phosphinato)oxy]phosphinato}adenosine + H+ + Molybdate -> Mo-molybdopterin + H2O + AMP | cytosol | 2.10.1.1 | QUF79224.1 | -
rxn45425_c0 | A(H2) + S-Adenosyl-L-methionine + GTP <-> 5'-Deoxyadenosine + an oxidized electron carrier + (8S)-3',8-cyclo-7,8-dihydroguanosine 5'-triphosphate + L-Methionine + H+ | cytosol | 4.1.99.22 | QUF81709.1 | -
rxn45996_c0 | H2O + (8S)-3',8-cyclo-7,8-dihydroguanosine 5'-triphosphate <-> 8-amino-2,12,12-trihydroxy-4,4a,5a,6,9,10,11,11a,12,12a-decahydro-[1,3,2]dioxaphosphinino[4',5':5,6]pyrano[3,2-g]pteridine 2-oxide + PPi | cytosol | 4.6.1.17 | QUF79223.1 | -
ATP:molybdopterin adenylyltransferase | Molybdopterin + ATP <-> PPi + 5'-O-{[({[(5aR,8R,9aR)-2-amino-4-oxo-6-sulfanyl-7-sulfido-3,5,5a,8,9a,10-hexahydro-4H-pyrano[3,2-g]pteridin-8-yl]methoxy}phosphinato)oxy]phosphinato}adenosine | cytosol | 2.7.7.75 | QUF79084.1 | -

Genes: QUF80070.1, QUF81709.1, QUF79223.1, QUF79224.1, QUF79084.1